One subsystem of SRR9274678.asm1 (Gibbons-Lab/2021_microbiome_course_data), a genome-scale metabolic model of an organism or community that the file does not name: 13 reactions and 12 genes.
The model file names no subsystems; reactions are grouped by the subsystem or pathway that their identifiers have in BiGG, VMH, KEGG or MetaCyc, so a group may be only a fragment of its pathway.

reaction | equation | compartment | EC | gene rule | PMID
Beta-glucosidase | Cellobiose + H2O <-> 2 D-Glucose | cytosol | 3.2.1.21, 3.2.1.74 | k141_5_5 or k141_79_62 | -
Maltose 6  phosphate glucosidase | H2O + Maltose 6'-phosphate <-> D-Glucose 6-phosphate + D-Glucose | cytosol | 3.2.1.122 | - | -
FFSD_2 | H2O + Sucrose 6-phosphate -> Beta-D-fructose + D-Glucose 6-phosphate | cytosol | - | k141_68_22 | -
Glycogen synthase  ADPGlc   4 units | 4 ADPglucose -> 4 ADP + Glycogen 4 units linear glucan + 4 H+ | cytosol | - | - | -
1 4 alpha glucan branching enzyme  glyg4n   bglyg4n | Glycogen 4 units linear glucan -> Branching glycogen 4 units | cytosol | - | k141_13_26 | -
Glycogen phosphorylase  4 units | Branching glycogen 4 units + 4 Phosphate -> 4 D-Glucose 1-phosphate | cytosol | - | k141_65_9 | -
Glycogen debranching enzyme  bglyg4n   glyg4n | Branching glycogen 4 units -> Glycogen 4 units linear glucan | cytosol | - | k141_10_28 | -
Glycogen phosphorylase  4 units | Glycogen 4 units linear glucan + 4 Phosphate -> 4 D-Glucose 1-phosphate | cytosol | - | k141_65_9 | -
Isoamylase | Branching glycogen 4 units + H2O -> Maltotetraose | cytosol | - | k141_10_28 | -
RXN-12960 | ATP + Maltose <-> ADP + H+ + Alpha-maltose 1-phosphate | cytosol | - | k141_54_71 | -
Maltosyltransferase  4 units specific | 2 Alpha-maltose 1-phosphate -> Glycogen 4 units linear glucan + 2 Phosphate | cytosol | - | k141_9_26 | -
Alpha glucosidase | H2O + Maltose -> 2 D-Glucose | cytosol | 3.2.1.20 | k141_24_27 or k141_27_20 or k141_27_22 | -
MNXR86162 | Maltose + Phosphate -> H2O + Maltose 6'-phosphate | cytosol | - | k141_76_16 | -

Genes: k141_5_5, k141_79_62, k141_68_22, k141_13_26, k141_65_9, k141_10_28, k141_54_71, k141_24_27, k141_27_20, k141_27_22, k141_9_26, k141_76_16

Subsystem: Starch and sucrose metabolism